Pathway: Two-component system - Lacticaseibacillus rhamnosus LOCK908
KEGG pathway lrc02020
Organism: Lacticaseibacillus rhamnosus LOCK908 (Prokaryotes > Bacteria > Bacilli > Lacticaseibacillus)
Genes are placed on KEGG's reference pathway by orthology. The organism may not use every step.
Class: Environmental Information Processing > Signal transduction

## Interactions and regulation (reference wiring, genes placed by orthology)
* Key: -> activation, -| inhibition, => induced expression, =| repressed expression, --- binding, -+- dissociation, ..> indirect effect, -/- lost interaction, ... state change.
* Orthophosphate is linked to LOCK908_0972 [phoR] (relation type not given)
* LOCK908_0972 [phoR] -> LOCK908_0971 [phoB1] (phosphorylation)
* LOCK908_1278 [regX3] => LOCK908_1346 [pstS]/LOCK908_0973 [pstS]
* Bacitracin/Ramoplanin A2/Vancomycin is linked to LOCK908_1748 [liaS] (relation type not given)
* LOCK908_1748 [liaS] -> LOCK908_1747 [liaR] (phosphorylation)
* LOCK908_1747 [liaR] => LOCK908_1748 [liaS]; LOCK908_1747 [liaR]
* LOCK908_1292 [desK] -> LOCK908_1291 [desR] (phosphorylation)
* LOCK908_2893 [vicK] -> LOCK908_2894 [vicR] (phosphorylation)
* Bacitracin is linked to the complex of LOCK908_1485 [braE] + LOCK908_1486 [braD] (relation type not given)
* LOCK908_0689 [ciaH] -| LOCK908_0688 [ciaR]
* LOCK908_0688 [ciaR] => LOCK908_0688 [ciaR]; LOCK908_0689 [ciaH]
* LOCK908_1762 [arlS] -> LOCK908_1763 [arlR] (phosphorylation)
* LOCK908_0550 [nisK] -> LOCK908_0549 [nisR] (phosphorylation)
* LOCK908_0549 [nisR] => LOCK908_0550 [nisK]; LOCK908_0549 [nisR]
* LOCK908_1485 [braE] -> LOCK908_1834 [braS]/LOCK908_1487 [braS]
* LOCK908_1834 [braS]/LOCK908_1487 [braS] -> LOCK908_1833 [braR]/LOCK908_1488 [braR] (phosphorylation)
* LOCK908_1833 [braR]/LOCK908_1488 [braR] => LOCK908_1486 [braD]; LOCK908_1485 [braE]; LOCK908_1832 [bceA]; LOCK908_1831 [bceB]

## Genes
* LOCK908_0972: Phosphate regulon sensor protein PhoR (SphS) [K07636; EC 2.7.13.3]
* LOCK908_0971: Alkaline phosphatase synthesis transcriptional regulatory protein PhoP [K07658]
* LOCK908_1278: Putative response regulator [K07776]
* LOCK908_1346: Phosphate ABC transporter, periplasmic phosphate-binding protein PstS [K02040]
* LOCK908_0973: Phosphate ABC transporter, periplasmic phosphate-binding protein PstS [K02040]
* LOCK908_2888: Serine protease, DegP/HtrA, do-like protein [K04771; EC 3.4.21.107]
* LOCK908_2893: Two-component sensor kinase SA14-24 [K07652; EC 2.7.13.3]
* LOCK908_2894: Two-component response regulator SA14-24 [K07668]
* LOCK908_0001: Chromosomal replication initiator protein DnaA [K02313]
* LOCK908_1832: ABC transporter, ATP-binding protein [K11631]
* LOCK908_1831: Hypothetical protein [K11632]
* LOCK908_1485: ABC transporter permease protein [K19084]
* LOCK908_1486: ABC transporter ATP-binding protein YvcR [K19083]
* LOCK908_1834: Sensor histidine kinase [K19081; EC 2.7.13.3]
* LOCK908_1487: Signal transduction histidine kinase [K19081; EC 2.7.13.3]
* LOCK908_1833: Response regulator receiver:Transcriptional regulatory protein [K19082]
* LOCK908_1488: DNA-binding response regulator [K19082]
* LOCK908_0771: D-alanine-poly(phosphoribitol) ligase subunit 1 [K03367; EC 6.1.1.13]
* LOCK908_0772: D-alanyl transfer protein DltB [K03739]
* LOCK908_0773: D-alanine-poly(phosphoribitol) ligase subunit 2 [K14188; EC 6.1.1.13]
* LOCK908_0774: Poly(glycerophosphate chain) D-alanine transfer protein DltD [K03740]
* LOCK908_2324: Lysyl-tRNA synthetase [K14205; EC 2.3.2.3]
* LOCK908_0689: Hypothetical protein [K14982; EC 2.7.13.3]
* LOCK908_0688: Two component system response regulator CiaR [K14983]
* LOCK908_1762: Two-component system histidine kinase [K18940; EC 2.7.13.3]
* LOCK908_1763: DNA-binding heavy metal response regulator [K18941]
* LOCK908_0550: Signal transduction histidine kinase [K20487; EC 2.7.13.3]
* LOCK908_0549: DNA-binding response regulator, OmpR family [K20488]
* LOCK908_1962: (Citrate (pro-3S)-lyase) ligase [K01910; EC 6.2.1.22]
* LOCK908_1961: Citrate lyase gamma chain, acyl carrier protein [K01646]
* LOCK908_1960: Citrate lyase beta chain [K01644; EC 4.1.3.34]
* LOCK908_1959: Citrate lyase alpha chain [K01643; EC 2.8.3.10]
* LOCK908_1958: Apo-citrate lyase phosphoribosyl-dephospho-CoA transferase [K05964; EC 2.7.7.61]
* LOCK908_1955: 2-(5''-triphosphoribosyl)-3'-dephosphocoenzyme-A synthase [K05966; EC 2.4.2.52]
* LOCK908_2948: NAD-dependent malic enzyme [K00027; EC 1.1.1.38]
* LOCK908_2949: Malate Na(+) symporter [K11616]
* LOCK908_2454: Three-component quorum-sensing regulatory system, response regulator [K07707]
* LOCK908_1292: Sensor histidine kinase [K07778; EC 2.7.13.3]
* LOCK908_1291: Two-component response regulator [K07693]
* LOCK908_1748: Sensor histidine kinase VraS [K11617; EC 2.7.13.3]
* LOCK908_1747: Two component transcriptional regulator VraR [K11618]
* LOCK908_1749: Transporter associated with VraSR [K11622]
* LOCK908_0536: Hypothetical protein [K01915; EC 6.3.1.2]
* LOCK908_1734: Glutamine synthetase type I [K01915; EC 6.3.1.2]
* LOCK908_1876: 3-ketoacyl-CoA thiolase/Acetyl-CoA acetyltransferase [K00626; EC 2.3.1.9]
* LOCK908_2261: Cytochrome d ubiquinol oxidase subunit I [K00425; EC 7.1.1.7]
* LOCK908_0018: Cytochrome d ubiquinol oxidase subunit I [K00425; EC 7.1.1.7]
* LOCK908_2260: Cytochrome d ubiquinol oxidase subunit II [K00426; EC 7.1.1.7]
* LOCK908_0019: Cytochrome d ubiquinol oxidase subunit II [K00426; EC 7.1.1.7]
* LOCK908_2066: UDP-N-acetylglucosamine 2-epimerase [K01791; EC 5.1.3.14]
